2702.97 (emmamglass/Gardnerella_Pangenome): Ubiquinone and other terpenoid-quinone biosynthesis
Organism: Gardnerella vaginalis
7 reactions and 4 genes.
The model file names no subsystems; reactions are grouped by the subsystem or pathway that their identifiers have in BiGG, VMH, KEGG or MetaCyc, so a group may be only a fragment of its pathway.
Identifiers like gvg:HMPREF0421_20560 are KEGG genes, often of other species, which seem to stand in for this genome's matching genes.

1. rxn04673, EC 2.5.1.-
   1-4-Dihydroxy-2-naphthoate + Phytyl diphosphate => Demethylphylloquinone + CO2 + PPi + 2 H+  (cytosol)
   Genes: gvg:HMPREF0421_20560

2. rxn04674, EC 2.1.1.163
   S-Adenosyl-L-methionine + Demethylphylloquinone => Vitamin K1 + S-Adenosyl-homocysteine + H+  (cytosol)
   Genes: mbar:MSBR2_2594

3. R08774, EC 2.1.1.201
   2-Polyprenyl-6-methoxy-1,4-benzoquinone + S-Adenosyl-L-methionine <=> 2-Polyprenyl-3-methyl-6-methoxy-1,4-benzoquinone + S-Adenosyl-homocysteine + H+  (cytosol)
   Genes: mbar:MSBR2_2594

4. S-Adenosyl-L-Methione:Demethylmenaquinone Methyltransferase, EC 2.1.1.163
   S-Adenosyl-L-methionine + 2dmmq7 <=> mql7 + S-Adenosyl-homocysteine + H+  (cytosol)
   Genes: mbar:MSBR2_2594

5. S-adenosyl-L-methione:demethylmenaquinol methyltransferase, EC 2.1.1.163
   Demethylmenaquinol + S-Adenosyl-L-methionine <=> Menaquinol + S-Adenosyl-homocysteine + H+  (cytosol)
   Genes: mbar:MSBR2_2594

6. Tyrosine Transaminase, EC 2.6.1.1, 2.6.1.5, 2.6.1.57
   L-Tyrosine + 2-Oxoglutarate <=> L-Glutamate + p-hydroxyphenylpyruvate  (cytosol)
   Genes: gvg:HMPREF0421_20325 or gvg:HMPREF0421_21299

7. rxn03397_c, EC 2.1.1.201
   2-Octaprenyl-6-methoxy-1,4-benzoquinone + S-Adenosyl-L-methionine => 2-Octaprenyl-3-methyl-6-methoxy-1,4-benzoquinone + S-Adenosyl-homocysteine + H+  (cytosol)
   Genes: mbar:MSBR2_2594